# Cardiolipin Biosynthesis CL(i-14:0/i-15:0/i-21:0/a-17:0)[rac] (PW599417)

Organism: Bos taurus
Category: Metabolic
Propagated by homology from PW450568

## Description
Cardiolipin (CL) is an important component of the inner mitochondrial membrane where it constitutes about 20% of the total lipid composition. It is essential for the optimal function of numerous enzymes that are involved in mitochondrial energy metabolism (Wikipedia). Cardiolipin biosynthesis occurs mainly in the mitochondria, but there also exists an alternative synthesis route for CDP-diacylglycerol that takes place in the endoplasmic reticulum. This second route may supplement this pathway. All membrane-localized enzymes are coloured dark green in the image. First, dihydroxyacetone phosphate (or glycerone phosphate) from glycolysis is used by the cytosolic enzyme glycerol-3-phosphate dehydrogenase [NAD(+)] to synthesize sn-glycerol 3-phosphate. Second, the mitochondrial outer membrane enzyme glycerol-3-phosphate acyltransferase esterifies an acyl-group to the sn-1 position of sn-glycerol 3-phosphate to form 1-acyl-sn-glycerol 3-phosphate (lysophosphatidic acid or LPA). Third, the enzyme 1-acyl-sn-glycerol-3-phosphate acyltransferase converts LPA into phosphatidic acid (PA or 1,2-diacyl-sn-glycerol 3-phosphate) by esterifying an acyl-group to the sn-2 position of the glycerol backbone. PA is then transferred to the inner mitochondrial membrane to continue cardiolipin synthesis. Fourth, magnesium-dependent phosphatidate cytidylyltransferase catalyzes the conversion of PA into CDP-diacylglycerol. Fifth, CDP-diacylglycerol--glycerol-3-phosphate 3-phosphatidyltransferase synthesizes phosphatidylglycerophosphate (PGP). Sixth, phosphatidylglycerophosphatase and protein-tyrosine phosphatase dephosphorylates PGP to form phosphatidylglycerol (PG). Last, cardiolipin synthase catalyzes the synthesis of cardiolipin by transferring a phosphatidyl group from a second CDP-diacylglycerol to PG. It requires a divalent metal cation cofactor.

## Proteins
Glycerol-3-phosphate dehydrogenase [NAD(+)], cytoplasmic (GPD1, Q5EA88); Glycerol-3-phosphate dehydrogenase [NAD(+)], cytoplasmic (GPD1, Q2HJE6); Phosphatidate cytidylyltransferase 2 (CDS2, A0JNC1); CDP-diacylglycerol--glycerol-3-phosphate 3-phosphatidyltransferase, mitochondrial (PGS1, Q2KJ28); Glycerol-3-phosphate acyltransferase; 1-Acyl-sn-glycerol-3-phosphate acyltransferase epsilon; Phosphatidylglycerophosphatase and protein-tyrosine phosphatase 1; Cardiolipin synthase

## Genes in the diagram
GPAM, AGPAT4, PTPMT1, CRLS1

## Metabolites
CDP-DG(i-14:0/i-15:0); CDP-DG(i-21:0/a-17:0); Coenzyme A; Cytidine monophosphate; Cytidine triphosphate; Dihydroxyacetone phosphate; Glycerol 3-phosphate; Hydrogen Ion; Isopentadecanoyl-CoA; Isotetradecanoyl-CoA; LysoPA(i-14:0/0:0); NAD; NADH; PA(i-14:0/i-15:0); PG(16:0/16:0); PGP(i-14:0/i-15:0); Phosphate; Pyrophosphate; Water

## Reactions among these elements
1. Dihydroxyacetone phosphate + NADH => Glycerol 3-phosphate + NAD; enzyme: Glycerol-3-phosphate dehydrogenase [NAD(+)], cytoplasmic (GPD1)
2. Isotetradecanoyl-CoA + Glycerol 3-phosphate => Coenzyme A + LysoPA(i-14:0/0:0); enzyme: Glycerol-3-phosphate acyltransferase
3. LysoPA(i-14:0/0:0) + Isopentadecanoyl-CoA => PA(i-14:0/i-15:0) + Coenzyme A; enzyme: 1-Acyl-sn-glycerol-3-phosphate acyltransferase epsilon
4. Cytidine triphosphate + PA(i-14:0/i-15:0) => Pyrophosphate + CDP-DG(i-14:0/i-15:0); enzyme: Phosphatidate cytidylyltransferase 2
5. CDP-DG(i-14:0/i-15:0) + Glycerol 3-phosphate => PGP(i-14:0/i-15:0) + Cytidine monophosphate; enzyme: CDP-diacylglycerol--glycerol-3-phosphate 3-phosphatidyltransferase, mitochondrial